KBase model GCF_000018105.1: Glycolysis / Gluconeogenesis
Organism: Acaryochloris marina MBIC11017
21 reactions and 33 genes.
The model file names no subsystems; reactions are grouped by the subsystem or pathway that their identifiers have in BiGG, VMH, KEGG or MetaCyc, so a group may be only a fragment of its pathway.

1. (S)-Lactate:NAD+ oxidoreductase, EC 1.1.1.27
   NAD + L-Lactate <=> NADH + Pyruvate + H+  (cytosol)
   Genes: AM1_RS22760
   KEGG R00703

2. ATP:pyruvate 2-O-phosphotransferase, EC 2.7.1.40
   ATP + Pyruvate <=> ADP + Phosphoenolpyruvate + H+  (cytosol)
   Genes: AM1_RS04210 and AM1_RS15040
   KEGG R00200

3. 2-phospho-D-glycerate hydro-lyase (phosphoenolpyruvate-forming), EC 4.2.1.11
   2-Phospho-D-glycerate <=> H2O + Phosphoenolpyruvate  (cytosol)
   Genes: AM1_RS18050
   KEGG R00658

4. pyruvate:thiamin diphosphate acetaldehydetransferase (decarboxylating), EC 1.2.4.1, 2.2.1.6, 4.1.1.1
   Pyruvate + TPP + H+ => CO2 + 2-Hydroxyethyl-ThPP  (cytosol)
   Genes: (AM1_RS14010 and AM1_RS09495) or (AM1_RS03065 and AM1_RS06015)
   KEGG R00014

5. 2-(alpha-Hydroxyethyl)thiamine diphosphate:lipoamide, EC 1.2.4.1
   Lipoamide + 2-Hydroxyethyl-ThPP <=> TPP + S-Acetyldihydrolipoamide  (cytosol)
   Genes: AM1_RS03065 and AM1_RS06015
   KEGG R03270

6. acetyl-CoA:enzyme N6-(dihydrolipoyl)lysine S-acetyltransferase, EC 2.3.1.12
   Acetyl-CoA + Dihydrolipoamide <=> CoA + S-Acetyldihydrolipoamide  (cytosol)
   Genes: AM1_RS16175
   KEGG R02569

7. glycogen synthase (ADPGlc), EC 2.4.1.21
   ADPglucose + glycogen(n-1) <=> ADP + Glycogen  (cytosol)
   Genes: AM1_RS04980 and AM1_RS09055

8. 2-Phospho-D-glycerate 2,3-phosphomutase, EC 5.4.2.1, 5.4.2.11, 5.4.2.12
   2-Phospho-D-glycerate <=> 3-Phosphoglycerate  (cytosol)
   Genes: (AM1_RS05060 and AM1_RS28680 and AM1_RS16230) or AM1_RS07330
   KEGG R01518

9. ATP:3-phospho-D-glycerate 1-phosphotransferase, EC 2.7.2.3
   ATP + 3-Phosphoglycerate <=> ADP + 1,3-Bisphospho-D-glycerate  (cytosol)
   Genes: AM1_RS02805
   KEGG R01512

10. D-Glyceraldehyde-3-phosphate:NAD+ oxidoreductase(phosphorylating), EC 1.2.1.12, 1.2.1.59
   NAD + Phosphate + Glyceraldehyde3-phosphate <=> NADH + H+ + 1,3-Bisphospho-D-glycerate  (cytosol)
   Genes: AM1_RS04205
   KEGG R01061

11. 3-Phospho-D-glyceroyl phosphate phosphohydrolase, EC 3.6.1.7
   H2O + 1,3-Bisphospho-D-glycerate => Phosphate + H+ + 3-Phosphoglycerate  (cytosol)
   Genes: AM1_RS28740
   KEGG R01515

12. D-Glyceraldehyde-3-phosphate:NADP+ oxidoreductase(phosphorylating), EC 1.2.1.13, 1.2.1.59
   NADPH + H+ + 1,3-Bisphospho-D-glycerate => NADP + Phosphate + Glyceraldehyde3-phosphate  (cytosol)
   Genes: AM1_RS19790
   KEGG R01063

13. D-glyceraldehyde-3-phosphate aldose-ketose-isomerase, EC 5.3.1.1
   Glyceraldehyde3-phosphate <=> Glycerone-phosphate  (cytosol)
   Genes: AM1_RS19875
   KEGG R01015

14. Ethanol:NAD+ oxidoreductase, EC 1.1.1.1, 1.1.1.71
   NAD + Ethanol <=> NADH + H+ + Acetaldehyde  (cytosol)
   Genes: AM1_RS21845 and AM1_RS01920 and AM1_RS34015 and AM1_RS05950
   KEGG R00754

15. Acetaldehyde:NAD+ oxidoreductase, EC 1.2.1.3, 1.2.1.5
   H2O + NAD + Acetaldehyde => NADH + Acetate + 2 H+  (cytosol)
   Genes: AM1_RS05955 and AM1_RS14130
   KEGG R00710

16. Acetate:CoA ligase (AMP-forming), EC 6.2.1.1
   ATP + CoA + Acetate <=> PPi + AMP + Acetyl-CoA + H+  (cytosol)
   Genes: AM1_RS12430
   KEGG R00235

17. alpha-D-Glucose 1-phosphate 1,6-phosphomutase, EC 5.4.2.2, 5.4.2.5
   Glucose-1-phosphate <=> D-glucose-6-phosphate  (cytosol)
   Genes: AM1_RS23200
   KEGG R08639

18. alpha-D-Glucose 6-phosphate ketol-isomerase, EC 5.1.3.15, 5.3.1.9
   D-glucose-6-phosphate <=> beta-D-Glucose 6-phosphate  (cytosol)
   Genes: AM1_RS19320 and AM1_RS28415
   KEGG R02739

19. beta-D-Glucose 6-phosphate ketol-isomerase, EC 5.3.1.9
   beta-D-Glucose 6-phosphate <=> D-fructose-6-phosphate  (cytosol)
   Genes: AM1_RS19320 and AM1_RS28415
   KEGG R03321

20. ATP:beta-D-glucose 6-phosphotransferase, EC 2.7.1.1, 2.7.1.2
   ATP + beta-D-Glucose <=> ADP + H+ + beta-D-Glucose 6-phosphate  (cytosol)
   Genes: AM1_RS13205 and AM1_RS00615
   KEGG R01600

21. D-glucose 1-epimerase, EC 5.1.3.3
   D-Glucose <=> beta-D-Glucose  (cytosol)
   Genes: AM1_RS23100
   KEGG R01602